One subsystem of 2702.456 (emmamglass/bacterialvaginosis_interactions), a genome-scale metabolic model of Gardnerella vaginalis: 6 reactions and 5 genes.
The model file names no subsystems; reactions are grouped by the subsystem or pathway that their identifiers have in BiGG, VMH, KEGG or MetaCyc, so a group may be only a fragment of its pathway.
Gene identifiers with a prefix, such as gvg:HMPREF0421_20441, appear to be sequence matches in KEGG and can belong to other species.

1. 6-Methylthiopurine 5'-Monophosphate Ribonucleotide:Diphosphate Phospho-D-Ribosyltransferase, EC 2.4.2.8
   PRPP + 6-Methylmercaptopurine <=> 6-Methylthioinosine-5'-monophosphate + PPi + H+  (cytosol)
   Genes: gvg:HMPREF0421_20441

2. 6-Thioinosine 5'-Monophosphate:Diphosphate Phospho-D-Ribosyltransferase, EC 2.4.2.8
   Mercaptopurine + PRPP <=> 6-Thioinosine 5'-monophosphate + PPi + H+  (cytosol)
   Genes: gvg:HMPREF0421_20441

3. 6-thioinosine 5'-monophosphate:NAD+ oxidoreductase, EC 1.1.1.205
   H2O + NAD + 6-Thioinosine 5'-monophosphate <=> 6-Thioxanthine 5'-monophosphate + NADH + H+  (cytosol)
   Genes: gvh:HMPREF9231_0768 or gvg:HMPREF0421_20943

4. 6-Thioxanthine 5'-Monophosphate:L-Glutamine Amido-Ligase (Amp-Forming), EC 6.3.5.2
   6-Thioxanthine 5'-monophosphate + H2O + ATP + L-Glutamine <=> 6-Thioguanosine monophosphate + PPi + AMP + L-Glutamate + 3 H+  (cytosol)
   Genes: gva:HMPREF0424_0626

5. 6-Thioguanosine Monophosphate:Diphosphate Phospho-D-Ribosyltransferase, EC 2.4.2.8
   Thioguanine + PRPP <=> 6-Thioguanosine monophosphate + PPi + H+  (cytosol)
   Genes: gvg:HMPREF0421_20441

6. 5-fluorouridine:phosphate alpha-D-ribosyltransferase, EC 2.4.2.3
   Ribose 1-phosphate + 5-FU => 5-Fluorouridine + Phosphate  (cytosol)
   Genes: psyt:DSAG12_03462

Subsystem: Drug metabolism - other enzymes